# Biosynthesis of cofactors - Mycobacterium marinum E11 (part 2 of 2)
KEGG pathway mmae01240
Organism: Mycobacterium marinum E11 (Prokaryotes > Bacteria > Actinomycetota > Mycobacterium)
Genes are placed on KEGG's reference pathway by orthology. The organism may not use every step.
Only part of this genome's gene assignments is listed here.

## De novo pyrimidine biosynthesis, glutamine (+ PRPP) => UMP (module M00051, partly present)
(4) (S)-Dihydroorotate => Orotate. (S)-Dihydroorotate + Fumarate <=> Orotate + Succinate (R01867, EC 1.3.98.1). Catalysed by dihydroorotate dehydrogenase (fumarate): MMARE11_33160. Alternatively: (S)-Dihydroorotate + Quinone <=> Orotate + Hydroquinone (R01868, EC 1.3.5.2). Catalysed by dihydroorotate dehydrogenase: pyrD (MMARE11_30420).
(5) Orotate + 5-Phospho-alpha-D-ribose 1-diphosphate => Orotidine 5'-phosphate. Orotidine 5'-phosphate + Diphosphate <=> Orotate + 5-Phospho-alpha-D-ribose 1-diphosphate (R01870, EC 2.4.2.10). Catalysed by orotate phosphoribosyltransferase: pyrE (MMARE11_05990).
(6) Orotidine 5'-phosphate => UMP. Orotidine 5'-phosphate <=> UMP + CO2 (R00965, EC 4.1.1.23). Catalysed by orotidine-5'-phosphate decarboxylase: pyrF (MMARE11_21220).

## Tetrahydrofolate biosynthesis, mediated by ribA and trpF, GTP => THF (module M00840, partly present)
(1) GTP => 2,5-Diamino-6-(5-phospho-D-ribosylamino)pyrimidin-4(3H)-one. Reaction R00425 (ribA2, ribA1), as in step 1 of module M00125.
(2) 2,5-Diamino-6-(5-phospho-D-ribosylamino)pyrimidin-4(3H)-one => Dihydroneopterin phosphate. Reaction R11072.
(3) Dihydroneopterin phosphate => 7,8-Dihydroneopterin. Reaction R04621.
(4) 7,8-Dihydroneopterin => 6-(Hydroxymethyl)-7,8-dihydropterin. 7,8-Dihydroneopterin <=> Glycolaldehyde + 6-(Hydroxymethyl)-7,8-dihydropterin (R03504, EC 4.1.2.25). Catalysed by 7,8-dihydroneopterin aldolase/epimerase/oxygenase: folB (MMARE11_49320).
(5) 6-(Hydroxymethyl)-7,8-dihydropterin => 6-Hydroxymethyl-7,8-dihydropterin diphosphate. ATP + 6-(Hydroxymethyl)-7,8-dihydropterin <=> AMP + 6-Hydroxymethyl-7,8-dihydropterin diphosphate (R03503, EC 2.7.6.3). Catalysed by 2-amino-4-hydroxy-6-hydroxymethyldihydropteridine diphosphokinase: folK (MMARE11_49310).
(6) From the product of step 4: 6-(Hydroxymethyl)-7,8-dihydropterin => Dihydropteroate. 6-(Hydroxymethyl)-7,8-dihydropterin + 4-Aminobenzoate <=> Dihydropteroate + H2O (R03066, EC 2.5.1.15). Catalysed by dihydropteroate synthase: folP1 (MMARE11_49330).
(7) From the product of step 5: 6-Hydroxymethyl-7,8-dihydropterin diphosphate => Dihydropteroate. 6-Hydroxymethyl-7,8-dihydropterin diphosphate + 4-Aminobenzoate <=> Diphosphate + Dihydropteroate (R03067, EC 2.5.1.15). Catalysed by dihydropteroate synthase: folP1.
(8) Dihydropteroate => Dihydrofolate. ATP + Dihydropteroate + L-Glutamate <=> ADP + Orthophosphate + Dihydrofolate (R02237, EC 6.3.2.12, 6.3.2.17). Catalysed by dihydrofolate synthase / folylpolyglutamate synthase: folC (MMARE11_36780).
(9) Dihydrofolate <=> Tetrahydrofolate. Tetrahydrofolate + NAD+ <=> Dihydrofolate + NADH + H+ (R00936, EC 1.5.1.3). Catalysed by dihydrofolate reductase: dfrA (MMARE11_18810). Alternatively: Tetrahydrofolate + NADP+ <=> Dihydrofolate + NADPH + H+ (R00939, EC 1.5.1.3). Catalysed by dihydrofolate reductase: dfrA.

## Menaquinone biosynthesis, chorismate (+ polyprenyl-PP) => menaquinol (module M00116, partly present)
(1) Chorismate <=> Isochorismate. Reaction R01717.
(2) Isochorismate => 2-Succinyl-5-enolpyruvyl-6-hydroxy-3-cyclohexene-1-carboxylate. Isochorismate + 2-Oxoglutarate <=> 2-Succinyl-5-enolpyruvyl-6-hydroxy-3-cyclohexene-1-carboxylate + CO2 (R08165, EC 2.2.1.9). Catalysed by 2-succinyl-5-enolpyruvyl-6-hydroxy-3-cyclohexene-1-carboxylate synthase: menD (MMARE11_08510).
(3) 2-Succinyl-5-enolpyruvyl-6-hydroxy-3-cyclohexene-1-carboxylate => (1R,6R)-6-Hydroxy-2-succinylcyclohexa-2,4-diene-1-carboxylate. Reaction R08166.
(4) (1R,6R)-6-Hydroxy-2-succinylcyclohexa-2,4-diene-1-carboxylate => 2-Succinylbenzoate. 2-Succinylbenzoate + H2O <=> (1R,6R)-6-Hydroxy-2-succinylcyclohexa-2,4-diene-1-carboxylate (R04031, EC 4.2.1.113). Catalysed by o-succinylbenzoate synthase: menC (MMARE11_08490).
(5) 2-Succinylbenzoate => 2-Succinylbenzoyl-CoA. ATP + 2-Succinylbenzoate + CoA <=> AMP + Diphosphate + 2-Succinylbenzoyl-CoA (R04030, EC 6.2.1.26). Catalysed by o-succinylbenzoate---CoA ligase: menE (MMARE11_08380).
(6) 2-Succinylbenzoyl-CoA => 1,4-Dihydroxy-2-naphthoyl-CoA. 2-Succinylbenzoyl-CoA <=> 1,4-Dihydroxy-2-naphthoyl-CoA + H2O (R07263, EC 4.1.3.36). Catalysed by naphthoate synthase: menB (MMARE11_08450).
(7) 1,4-Dihydroxy-2-naphthoyl-CoA => 1,4-Dihydroxy-2-naphthoate. Reaction R07262.
(8) 1,4-Dihydroxy-2-naphthoate + all-trans-Polyprenyl diphosphate => Demethylmenaquinol. all-trans-Polyprenyl diphosphate + 1,4-Dihydroxy-2-naphthoate <=> Demethylmenaquinol + Diphosphate + CO2 (R10757, EC 2.5.1.74). Catalysed by 1,4-dihydroxy-2-naphthoate polyprenyltransferase: menA (MMARE11_08300).
(9) Demethylmenaquinol => Menaquinol. Demethylmenaquinol + S-Adenosyl-L-methionine <=> Menaquinol + S-Adenosyl-L-homocysteine (R09736, EC 2.1.1.163). Catalysed by demethylmenaquinone methyltransferase / 2-methoxy-6-polyprenyl-1,4-benzoquinol methylase: menH (MMARE11_08570).

## Thiamine biosynthesis, prokaryotes, AIR (+ DXP/glycine) => TMP/TPP (module M00895, partly present)
(1) Sulfur-carrier protein => Adenylyl-[sulfur-carrier protein]. Reaction R07459.
(2) Adenylyl-[sulfur-carrier protein] => Thiocarboxy-[sulfur-carrier protein]. Reaction R07461.
(3) New starting compound: Glycine => Iminoglycine. Glycine + Oxygen <=> Iminoglycine + Hydrogen peroxide (R07463, EC 1.4.3.19). Catalysed by glycine oxidase: thiO (MMARE11_06670).
(4) 1-Deoxy-D-xylulose 5-phosphate + Iminoglycine + Thiocarboxy-[sulfur-carrier protein] => 2-[(2R,5Z)-2-Carboxy-4-methylthiazol-5(2H)-ylidene]ethyl phosphate. 1-Deoxy-D-xylulose 5-phosphate + Iminoglycine + Thiocarboxy-[sulfur-carrier protein] <=> 2-[(2R,5Z)-2-Carboxy-4-methylthiazol-5(2H)-ylidene]ethyl phosphate + Sulfur-carrier protein + 2 H2O (R10247, EC 2.8.1.10). Catalysed by thiazole synthase: thiG (MMARE11_06690).
(5) 2-[(2R,5Z)-2-Carboxy-4-methylthiazol-5(2H)-ylidene]ethyl phosphate => 2-(2-Carboxy-4-methylthiazol-5-yl)ethyl phosphate. Reaction R09977.
(6) New starting compound: Aminoimidazole ribotide => 4-Amino-2-methyl-5-(phosphooxymethyl)pyrimidine. Aminoimidazole ribotide + S-Adenosyl-L-methionine <=> 4-Amino-2-methyl-5-(phosphooxymethyl)pyrimidine + 5'-Deoxyadenosine + L-Methionine + Formate + CO (R03472, EC 4.1.99.17). Catalysed by phosphomethylpyrimidine synthase: thiC (MMARE11_06850).
(7) 4-Amino-2-methyl-5-(phosphooxymethyl)pyrimidine => 4-Amino-5-hydroxymethyl-2-methylpyrimidine diphosphate. ATP + 4-Amino-2-methyl-5-(phosphooxymethyl)pyrimidine <=> ADP + 4-Amino-5-hydroxymethyl-2-methylpyrimidine diphosphate (R04509, EC 2.7.4.7). Catalysed by hydroxymethylpyrimidine/phosphomethylpyrimidine kinase: thiD (MMARE11_06840).
(8) 4-Amino-5-hydroxymethyl-2-methylpyrimidine diphosphate + 2-(2-Carboxy-4-methylthiazol-5-yl)ethyl phosphate => Thiamin monophosphate. 4-Amino-5-hydroxymethyl-2-methylpyrimidine diphosphate + 2-(2-Carboxy-4-methylthiazol-5-yl)ethyl phosphate <=> Thiamin monophosphate + Diphosphate + CO2 (R10712, EC 2.5.1.3). Catalysed by thiamine-phosphate pyrophosphorylase: thiE (MMARE11_06660).
(9) Thiamin monophosphate => Thiamin diphosphate. ATP + Thiamin monophosphate <=> ADP + Thiamin diphosphate (R00617, EC 2.7.4.16). Catalysed by thiamine-monophosphate kinase: thiL (MMARE11_16540).

## Molybdenum cofactor biosynthesis, GTP => molybdenum cofactor (module M00880, partly present)
(1) GTP => (8S)-3',8-Cyclo-7,8-dihydroguanosine 5'-triphosphate. GTP + S-Adenosyl-L-methionine + Reduced acceptor <=> (8S)-3',8-Cyclo-7,8-dihydroguanosine 5'-triphosphate + 5'-Deoxyadenosine + L-Methionine + Acceptor (R09394, EC 4.1.99.22). Catalysed by GTP 3',8-cyclase: moaA2 (MMARE11_44880).
(2) (8S)-3',8-Cyclo-7,8-dihydroguanosine 5'-triphosphate => Precursor Z. (8S)-3',8-Cyclo-7,8-dihydroguanosine 5'-triphosphate + H2O <=> Precursor Z + Diphosphate (R11372, EC 4.6.1.17). Catalysed by cyclic pyranopterin monophosphate synthase: moaC2 (MMARE11_44930).
(3) Precursor Z => Molybdopterin. Precursor Z + 2 Thiocarboxy-[sulfur-carrier protein] <=> Molybdopterin + 2 Sulfur-carrier protein (R09395, EC 2.8.1.12). Catalysed by molybdopterin synthase catalytic subunit: moaE2 (MMARE11_44910).
(4) Molybdopterin => Adenylated molybdopterin. Reaction R09726.
(5) Adenylated molybdopterin => Molybdoenzyme molybdenum cofactor. Adenylated molybdopterin + Molybdate <=> Molybdoenzyme molybdenum cofactor + AMP + H2O (R09735, EC 2.10.1.1). Catalysed by molybdopterin molybdotransferase: moeA2 (MMARE11_07060), moeA1 (MMARE11_43340).

## C1-unit interconversion, prokaryotes (module M00140, partly present)
(1) Tetrahydrofolate => 5,10-Methylenetetrahydrofolate. 5,10-Methylenetetrahydrofolate + Glycine + H2O <=> Tetrahydrofolate + L-Serine (R00945, EC 2.1.2.1). Catalysed by glycine hydroxymethyltransferase: glyA2 (MMARE11_01910), glyA1 (MMARE11_41950).
(2) 5,10-Methylenetetrahydrofolate <=> 5,10-Methenyltetrahydrofolate. 5,10-Methylenetetrahydrofolate + NADP+ <=> 5,10-Methenyltetrahydrofolate + NADPH (R01220, EC 1.5.1.5). Catalysed by methylenetetrahydrofolate dehydrogenase (NADP+) / methenyltetrahydrofolate cyclohydrolase: folD (MMARE11_11360).
(3) 5,10-Methenyltetrahydrofolate <=> 10-Formyltetrahydrofolate. 5,10-Methenyltetrahydrofolate + H2O <=> 10-Formyltetrahydrofolate + H+ (R01655, EC 3.5.4.9). Catalysed by methylenetetrahydrofolate dehydrogenase (NADP+) / methenyltetrahydrofolate cyclohydrolase: folD.
(4) 10-Formyltetrahydrofolate => Tetrahydrofolate. Reaction R00943.

## Further reactions
  Cobalt-sirohydrochlorin => Cobalt-factor III. Cobalt-sirohydrochlorin + S-Adenosyl-L-methionine <=> Cobalt-factor III + S-Adenosyl-L-homocysteine (R05808, EC 2.1.1.151). Catalysed by precorrin-2 C20-methyltransferase / precorrin-3B C17-methyltransferase: cobI.
  Cobalt-precorrin 4 => Cobalt-precorrin 5A. Cobalt-precorrin 4 + S-Adenosyl-L-methionine <=> Cobalt-precorrin 5A + S-Adenosyl-L-homocysteine (R05810, EC 2.1.1.271). Catalysed by precorrin-4/cobalt-precorrin-4 C11-methyltransferase: cobM.
  Cobalt-precorrin 6 => Cobalt-dihydro-precorrin 6. Cobalt-precorrin 6 + NADH + H+ <=> Cobalt-dihydro-precorrin 6 + NAD+ (R05812, EC 1.3.1.106). Catalysed by precorrin-6A/cobalt-precorrin-6A reductase: cobK.
  Cobalt-dihydro-precorrin 6 => Cobalt-precorrin 7. Cobalt-dihydro-precorrin 6 + S-Adenosyl-L-methionine <=> Cobalt-precorrin 7 + S-Adenosyl-L-homocysteine + CO2 (R07774, EC 2.1.1.196). Catalysed by precorrin-6B C5,15-methyltransferase / cobalt-precorrin-6B C5,C15-methyltransferase: cobL.
  Cobalt-precorrin 7 => Cobalt-precorrin 8. Cobalt-precorrin 7 + S-Adenosyl-L-methionine <=> Cobalt-precorrin 8 + S-Adenosyl-L-homocysteine (R07775, EC 2.1.1.289). Catalysed by precorrin-6B C5,15-methyltransferase / cobalt-precorrin-6B C5,C15-methyltransferase: cobL.
  Cobalt-precorrin 8 <=> Cobyrinate (R05814, EC 5.4.99.60). Catalysed by precorrin-8X/cobalt-precorrin-8 methylmutase: cobH.
  Cobyrinate => Cob(II)yrinate a,c diamide. Cobyrinate + 2 L-Glutamine + 2 ATP + 2 H2O <=> Cob(II)yrinate a,c diamide + 2 L-Glutamate + 2 ADP + 2 Orthophosphate (R05815, EC 6.3.5.11). Catalysed by cobyrinic acid a,c-diamide synthase: cobB.
  3-Ketoglutaryl-[acp] methyl ester => 3-Hydroxyglutaryl-[acp] methyl ester. 3-Ketoglutaryl-[acp] methyl ester + NADPH + H+ <=> 3-Hydroxyglutaryl-[acp] methyl ester + NADP+ (R10116, EC 1.1.1.100). Catalysed by 3-oxoacyl-[acyl-carrier protein] reductase: MMARE11_02760, fabG4 (MMARE11_04600), MMARE11_14810, MMARE11_25540, MMARE11_32840, fab (MMARE11_38400), MMARE11_45840, MMARE11_48630, MMARE11_51050.
  3-Ketopimeloyl-[acp] methyl ester => 3-Hydroxypimeloyl-[acp] methyl ester. 3-Ketopimeloyl-[acp] methyl ester + NADPH + H+ <=> 3-Hydroxypimeloyl-[acp] methyl ester + NADP+ (R10120, EC 1.1.1.100). Catalysed by 3-oxoacyl-[acyl-carrier protein] reductase: MMARE11_02760, fabG4, MMARE11_14810, MMARE11_25540, MMARE11_32840, fab, MMARE11_45840, MMARE11_48630, MMARE11_51050.
  2-Methoxy-6-all-trans-polyprenyl-1,4-benzoquinol => 5-Methoxy-2-methyl-3-(all-trans-polyprenyl)benzene-1,4-diol. S-Adenosyl-L-methionine + 2-Methoxy-6-all-trans-polyprenyl-1,4-benzoquinol <=> S-Adenosyl-L-homocysteine + 5-Methoxy-2-methyl-3-(all-trans-polyprenyl)benzene-1,4-diol (R09737, EC 2.1.1.201). Catalysed by demethylmenaquinone methyltransferase / 2-methoxy-6-polyprenyl-1,4-benzoquinol methylase: menH.
  D-Fructose 6-phosphate => D-Mannose 6-phosphate. D-Mannose 6-phosphate <=> D-Fructose 6-phosphate (R00772, EC 5.3.1.8). Catalysed by mannose-6-phosphate isomerase: manA (MMARE11_12530).
  D-Mannose 1-phosphate => GDP-mannose. GTP + D-Mannose 1-phosphate <=> Diphosphate + GDP-mannose (R00885, EC 2.7.7.13). Catalysed by mannose-1-phosphate guanylyltransferase: manB (MMARE11_12430).
  D-Glucose 1-phosphate => UDP-glucose. UTP + D-Glucose 1-phosphate <=> Diphosphate + UDP-glucose (R00289, EC 2.7.7.9). Catalysed by UTP--glucose-1-phosphate uridylyltransferase: galU (MMARE11_43350).
  UDP-glucose => UDP-glucuronate. UDP-glucose + H2O + 2 NAD+ <=> UDP-glucuronate + 2 NADH + 2 H+ (R00286, EC 1.1.1.22). Catalysed by UDPglucose 6-dehydrogenase: udgA (MMARE11_05620), MMARE11_15340.
  2-Oxo-3-hydroxy-4-phosphobutanoate <=> O-Phospho-4-hydroxy-L-threonine. O-Phospho-4-hydroxy-L-threonine + 2-Oxoglutarate <=> 2-Oxo-3-hydroxy-4-phosphobutanoate + L-Glutamate (R05085, EC 2.6.1.52). Catalysed by phosphoserine aminotransferase: serC (MMARE11_44730).
  Pyridoxine phosphate => Pyridoxal phosphate. Pyridoxine phosphate + Oxygen <=> Hydrogen peroxide + Pyridoxal phosphate (R00278, EC 1.4.3.5). Catalysed by pyridoxamine 5'-phosphate oxidase: pdxH (MMARE11_44670).
  (2S)-Lactyl-2-diphospho-5'-guanosine + 7,8-Didemethyl-8-hydroxy-5-deazariboflavin => Coenzyme F420-0. 7,8-Didemethyl-8-hydroxy-5-deazariboflavin + (2S)-Lactyl-2-diphospho-5'-guanosine <=> Coenzyme F420-0 + GMP (R09398, EC 2.7.8.28). Catalysed by LPPG:FO 2-phospho-L-lactate transferase: fbiA (MMARE11_12470).
  3-Aminopropanal => beta-Alanine. 3-Aminopropanal + NAD+ + H2O <=> beta-Alanine + NADH + H+ (R00904, EC 1.2.1.3). Catalysed by aldehyde dehydrogenase (NAD+): MMARE11_03290, MMARE11_04340, MMARE11_27950, MMARE11_37720, aldA_1 (MMARE11_40590), aldA_2 (MMARE11_41390), MMARE11_45410, aldA (MMARE11_47380).
  8-Amino-7-(carboxyamino)nonanoate => Dethiobiotin. 8-Amino-7-(carboxyamino)nonanoate + ATP <=> Dethiobiotin + ADP + Orthophosphate (R12934, EC 6.3.3.3). Catalysed by dethiobiotin synthetase: bioD.
  L-Glutamate => gamma-L-Glutamyl-L-cysteine. ATP + L-Glutamate + L-Cysteine <=> ADP + Orthophosphate + gamma-L-Glutamyl-L-cysteine (R00894, EC 6.3.2.2). Catalysed by glutamate---cysteine ligase: gshA (MMARE11_50380).
  D-Ribose 5-phosphate + D-Glyceraldehyde 3-phosphate + L-Glutamine => Pyridoxal phosphate. D-Ribose 5-phosphate + D-Glyceraldehyde 3-phosphate + L-Glutamine <=> Pyridoxal phosphate + L-Glutamate + 3 H2O + Orthophosphate (R10089, EC 4.3.3.6). Catalysed by pyridoxal 5'-phosphate synthase pdxS subunit: snzP (MMARE11_20370); pyridoxal 5'-phosphate synthase pdxT subunit: snoP (MMARE11_20390).
  Chorismate => 4-Amino-4-deoxychorismate. Chorismate + L-Glutamine <=> 4-Amino-4-deoxychorismate + L-Glutamate (R01716, EC 2.6.1.85). Catalysed by para-aminobenzoate synthetase component II: trpG (MMARE11_00150); para-aminobenzoate synthetase component I: pabD (MMARE11_43020).
  4-Amino-4-deoxychorismate => 4-Aminobenzoate. 4-Amino-4-deoxychorismate <=> 4-Aminobenzoate + Pyruvate (R05553, EC 4.1.3.38). Catalysed by 4-amino-4-deoxychorismate lyase: pabC (MMARE11_46810).
  2,3-Dimethyl-5-phytylquinol <=> gamma-Tocopherol (R07502, EC 5.5.1.24). Catalysed by tocopherol cyclase: MMARE11_33380.
  2-Methyl-6-phytylquinol <=> delta-Tocopherol (R07503, EC 5.5.1.24). Catalysed by tocopherol cyclase: MMARE11_33380.
  Heme => Heme O. Heme + H2O + trans,trans-Farnesyl diphosphate <=> Heme O + Diphosphate (R07411, EC 2.5.1.141). Catalysed by heme o synthase: ctaB (MMARE11_21770).
  Heme O => Heme A. Heme O + H2O + 2 Acceptor <=> Heme A + 2 Reduced acceptor (R07412, EC 1.17.99.9). Catalysed by heme a synthase: MMARE11_21830.
  GTP => 7,8-Dihydroneopterin 3'-triphosphate. GTP + H2O <=> 7,8-Dihydroneopterin 3'-triphosphate + Formate (R00424, EC 3.5.4.16). Catalysed by GTP cyclohydrolase IA: folE_1 (MMARE11_29150), folE (MMARE11_49340).
  4-Methyl-5-(2-phosphooxyethyl)thiazole + 4-Amino-5-hydroxymethyl-2-methylpyrimidine diphosphate => Thiamin monophosphate. 4-Amino-5-hydroxymethyl-2-methylpyrimidine diphosphate + 4-Methyl-5-(2-phosphooxyethyl)thiazole <=> Diphosphate + Thiamin monophosphate (R03223, EC 2.5.1.3). Catalysed by thiamine-phosphate pyrophosphorylase: thiE.
  NAD+ => NADP+. ATP + NAD+ <=> ADP + NADP+ (R00104, EC 2.7.1.23). Catalysed by NAD+ kinase: ppnK (MMARE11_24280).
  Dihydrofolate <=> Folate. Dihydrofolate + NAD+ <=> Folate + NADH + H+ (R02235, EC 1.5.1.3). Catalysed by dihydrofolate reductase: dfrA.
  Folate => Tetrahydrofolate. Tetrahydrofolate + 2 NAD+ <=> Folate + 2 NADH + 2 H+ (R00937, EC 1.5.1.3). Catalysed by dihydrofolate reductase: dfrA.
  Tetrahydrofolate <=> THF-L-glutamate. ATP + Tetrahydrofolate + L-Glutamate <=> ADP + Orthophosphate + THF-L-glutamate (R00942, EC 6.3.2.17). Catalysed by dihydrofolate synthase / folylpolyglutamate synthase: folC.
  Folate => Tetrahydrofolate. Tetrahydrofolate + 2 NADP+ <=> Folate + 2 NADPH + 2 H+ (R00940, EC 1.5.1.3). Catalysed by dihydrofolate reductase: dfrA.
  Dihydrofolate <=> Folate. Dihydrofolate + NADP+ <=> Folate + NADPH + H+ (R02236, EC 1.5.1.3). Catalysed by dihydrofolate reductase: dfrA.
  4-Amino-5-hydroxymethyl-2-methylpyrimidine => 4-Amino-2-methyl-5-(phosphooxymethyl)pyrimidine. ATP + 4-Amino-5-hydroxymethyl-2-methylpyrimidine <=> ADP + 4-Amino-2-methyl-5-(phosphooxymethyl)pyrimidine (R03471, EC 2.7.1.49). Catalysed by hydroxymethylpyrimidine/phosphomethylpyrimidine kinase: thiD.
  Enzyme N6-(dihydrolipoyl)lysine <=> Enzyme N6-(lipoyl)lysine. Enzyme N6-(dihydrolipoyl)lysine + NAD+ <=> Enzyme N6-(lipoyl)lysine + NADH + H+ (R07618, EC 1.8.1.4). Catalysed by dihydrolipoyl dehydrogenase: lpd (MMARE11_07350).
  L-Methionine => S-Adenosyl-L-methionine. Orthophosphate + Diphosphate + S-Adenosyl-L-methionine <=> ATP + L-Methionine + H2O (R00177, EC 2.5.1.6). Catalysed by S-adenosylmethionine synthetase: metK (MMARE11_21270).
  Nicotinamide => Nicotinate. Nicotinamide + H2O <=> Nicotinate + Ammonia (R01268, EC 3.5.1.19). Catalysed by nicotinamidase/pyrazinamidase: pncA (MMARE11_29380).
  Nicotinate => Nicotinate D-ribonucleotide. Nicotinate D-ribonucleotide + Diphosphate + ADP + Orthophosphate <=> Nicotinate + 5-Phospho-alpha-D-ribose 1-diphosphate + ATP + H2O + H+ (R01724, EC 6.3.4.21). Catalysed by nicotinate phosphoribosyltransferase: pncB (MMARE11_38780).
  Cob(I)alamin => Cobamide coenzyme. ATP + Cob(I)alamin <=> Triphosphate + Cobamide coenzyme (R01492, EC 2.5.1.17). Catalysed by cob(I)alamin adenosyltransferase: MMARE11_38940; cob(I)alamin adenosyltransferase: cobO.
  L-Cysteine => [Enzyme]-S-sulfanylcysteine. [Enzyme]-cysteine + L-Cysteine <=> [Enzyme]-S-sulfanylcysteine + L-Alanine (R07460, EC 2.8.1.7). Catalysed by cysteine desulfurase: iscS (MMARE11_16100).
  Reduced FMN => Dimethylbenzimidazole. Reduced FMN + Oxygen <=> Dimethylbenzimidazole + D-Erythrose 4-phosphate + H2O (R09083, EC 1.13.11.79). Catalysed by 5,6-dimethylbenzimidazole synthase: MMARE11_05120.
  7,8-Dihydrobiopterin => Tetrahydrobiopterin. Tetrahydrobiopterin + NADP+ <=> 7,8-Dihydrobiopterin + NADPH + H+ (R11765, EC 1.5.1.3). Catalysed by dihydrofolate reductase: dfrA.
  THF-polyglutamate <=> THF-polyglutamate. ATP + THF-polyglutamate(n) + L-Glutamate <=> ADP + Orthophosphate + THF-polyglutamate(n+1) (R04241, EC 6.3.2.17). Catalysed by dihydrofolate synthase / folylpolyglutamate synthase: folC.

## Modules complete in this genome
  Adenine ribonucleotide biosynthesis, IMP => ADP,ATP (M00049)
  Pyrimidine ribonucleotide biosynthesis, UMP => UDP/UTP,CDP/CTP (M00052)
  NAD biosynthesis, aspartate => quinolinate => NAD (M00115)
  Pantothenate biosynthesis, valine/L-aspartate => pantothenate (M00119)
  Coenzyme A biosynthesis, pantothenate => CoA (M00120)
  Cobalamin biosynthesis, cobyrinate a,c-diamide => cobalamin (M00122)
  Biotin biosynthesis, pimeloyl-ACP/CoA => biotin (M00123)
  Siroheme biosynthesis, glutamyl-tRNA => siroheme (M00846)
  Lipoic acid biosynthesis, plants and bacteria, octanoyl-ACP => dihydrolipoyl-E2/H (M00881)
  Heme biosynthesis, bacteria, glutamyl-tRNA => coproporphyrin III => heme (M00926)
  Pyridoxal phosphate biosynthesis, R5P + glyceraldehyde-3P + glutamine => pyridoxal-P (M00916)
